Terpenoid backbone biosynthesis in Campylobacter jejuni subsp jejuni LMG 23357
Subsystem of AGORA2 Campylobacter jejuni subsp jejuni LMG 23357, a genome-scale metabolic model of Campylobacter jejuni subsp jejuni LMG 23357, version 2.01. It holds 15 reactions and 10 genes.

1. 1-deoxy-D-xylulose 5-phosphate synthase, EC 4.1.3.37
   Glyceraldehyde 3-phosphate + H+ + Pyruvate => CO2 + 1-deoxy-D-xylulose 5-phosphate  (cytosol)
   Genes: 889246.3.368.peg

2. 1-deoxy-D-xylulose reductoisomerase, reversible, EC 1.1.1.267
   1-deoxy-D-xylulose 5-phosphate + H+ + NADPH <=> 2-C-methyl-D-erythritol 4-phosphate + NADP+  (cytosol)
   Genes: CJE133_RS02040 or WP_002871410.1

3. 2-C-methyl-D-erythritol 4-phosphate cytidylyltransferase, EC 2.7.7.60
   2-C-methyl-D-erythritol 4-phosphate + CTP + H+ => 4-(cytidine 5-diphospho)-2-C-methyl-D-erythritol + Diphosphate  (cytosol)
   Genes: CJE133_RS08580

4. 4-(cytidine 5-diphospho)-2-C-methyl-D-erythritol kinase, EC 2.7.1.148
   4-(cytidine 5-diphospho)-2-C-methyl-D-erythritol + ATP => 2-phospho-4-(cytidine 5-diphospho)-2-C-methyl-D-erythritol + ADP + H+  (cytosol)
   Genes: CJE133_RS05715

5. 2-C-methyl-D-erythritol 2,4-cyclodiphosphate synthase, EC 4.6.1.12
   2-phospho-4-(cytidine 5-diphospho)-2-C-methyl-D-erythritol => 2-C-methyl-D-erythritol 2,4-cyclodiphosphate + CMP  (cytosol)
   Genes: CJE133_RS08580

6. 2C-methyl-D-erythritol 2,4 cyclodiphosphate dehydratase, EC 1.17.7.1
   2-C-methyl-D-erythritol 2,4-cyclodiphosphate + NADH => 1-hydroxy-2-methyl-2-(E)-butenyl 4-diphosphate + H2O + NAD+  (cytosol)
   Genes: CJE133_RS07765

7. 1-hydroxy-2-methyl-2-(E)-butenyl 4-diphosphate reductase (dmpp), EC 1.17.1.2
   1-hydroxy-2-methyl-2-(E)-butenyl 4-diphosphate + H+ + NADH => Dimethylallyl diphosphate + H2O + NAD+  (cytosol)
   Genes: WP_004305941.1 or CJE133_RS03200

8. 4-hydroxy-3-methylbut-2-enyl diphosphate reductase (NADP), reversible, EC 1.17.1.2
   1-hydroxy-2-methyl-2-(E)-butenyl 4-diphosphate + H+ + NADPH <=> Dimethylallyl diphosphate + H2O + NADP+  (cytosol)
   Genes: WP_004305941.1 or CJE133_RS03200

9. dimethylallyl-diphosphate:leachianone-G 2-dimethylallyltransferase
   Dimethylallyl diphosphate + Leachianone G <=> Diphosphate + Sophoraflavanone G  (cytosol)
   Genes: CJE133_RS04365

10. 1-hydroxy-2-methyl-2-(E)-butenyl 4-diphosphate reductase (ipdp), EC 1.17.1.2
   1-hydroxy-2-methyl-2-(E)-butenyl 4-diphosphate + H+ + NADH => H2O + Isopentenyl diphosphate + NAD+  (cytosol)
   Genes: WP_004305941.1 or CJE133_RS03200

11. all-trans-Heptaprenyltransferase, EC 2.5.1.90
   all-trans-Heptaprenyl diphosphate + Isopentenyl diphosphate => all-trans-Octaprenyl diphosphate + Diphosphate  (cytosol)

12. trans-hexaprenyltranstransferase, EC 2.5.1.30
   all-trans-Hexaprenyl diphosphate + Isopentenyl diphosphate => all-trans-Heptaprenyl diphosphate + Diphosphate  (cytosol)

13. Hexaprenyl-pyrophosphate-synthase, EC 2.5.1.83
   Farnesyl diphosphate + 3 Isopentenyl diphosphate => all-trans-Hexaprenyl diphosphate + 3 Diphosphate  (cytosol)

14. isopentenyl-diphosphateNAD(P)+ oxidoreductase, EC 1.17.1.2
   1-hydroxy-2-methyl-2-(E)-butenyl 4-diphosphate + H+ + NADPH => H2O + Isopentenyl diphosphate + NADP+  (cytosol)
   Genes: CJE133_RS03200 or WP_004305941.1

15. S-prenyl-L-cysteine:oxygen oxidoreductase
   H2O + O2 + Prenyl-L-cysteine => L-cysteine + Hydrogen peroxide + Prenal  (cytosol)
   Genes: WP_002880375.1

Genes: CJE133_RS05715, WP_004305941.1, CJE133_RS03200, CJE133_RS02040, WP_002871410.1, 889246.3.368.peg, CJE133_RS04365, CJE133_RS07765, CJE133_RS08580, WP_002880375.1